EMBL GEMs Acutalibacter muris KB18: Folate Metabolism
Organism: Acutalibacter muris KB18
8 reactions and 6 genes.
The model file names no subsystems; reactions are grouped by the subsystem or pathway that their identifiers have in BiGG, VMH, KEGG or MetaCyc, so a group may be only a fragment of its pathway.

1. Formate-tetrahydrofolate ligase, EC 6.3.4.3
   ATP + Formate + 5,6,7,8-Tetrahydrofolate -> 10-Formyltetrahydrofolate + ADP + Phosphate  (cytosol)
   Genes: WP_066541114.1

2. Methenyltetrahydrofolate cyclohydrolase, EC 3.5.4.9
   H2O + 5,10-Methenyltetrahydrofolate <-> 10-Formyltetrahydrofolate + H+  (cytosol)
   Genes: WP_066541132.1

3. Glycolaldehyde dehydrogenase, EC 1.2.1.21
   Glycolaldehyde + H2O + NAD+ -> Glycolate + 2 H+ + NADH  (cytosol)

4. 2-amino-4-hydroxy-6-hydroxymethyldihydropteridine diphosphokinase
   ATP + 2 Amino 4 hydroxy 6 hydroxymethyl 7 8 dihydropteridine -> AMP + H+ + 2 Amino 4 hydroxy 6 hydroxymethyl 7 8 dihydropteridine diphosphate  (cytosol)
   Genes: WP_066537828.1 or WP_084384366.1

5. Dihydropteroate synthase, EC 2.5.1.15
   4-Aminobenzoate + 2 Amino 4 hydroxy 6 hydroxymethyl 7 8 dihydropteridine diphosphate -> Dihydropteroate + Diphosphate  (cytosol)
   Genes: WP_084384364.1

6. Methylenetetrahydrofolate dehydrogenase (NADP), EC 1.5.1.5
   5,10-Methylenetetrahydrofolate + NADP+ <-> 5,10-Methenyltetrahydrofolate + NADPH  (cytosol)
   Genes: WP_066541132.1

7. 5,10-methylenetetrahydrofolate reductase (NADH), EC 1.5.1.20
   2 H+ + 5,10-Methylenetetrahydrofolate + NADH -> 5-Methyltetrahydrofolate + NAD+  (cytosol)
   Genes: WP_066533384.1

8. 5,10-methylenetetrahydrofolate reductase (NADH), EC 1.5.1.20
   H+ + 5,10-Methylenetetrahydrofolate + NADH -> 5-Methyltetrahydrofolate + NAD+  (cytosol)
   Genes: WP_066533384.1